bin14_IDBA_re-assembly_contigs.fa_assembly.RAST.mdl (vicru93/Community-scale-metabolic-modelling-in-AD): Vitamin B6 metabolism
Organism: an organism or community that the file does not name
8 reactions and 14 genes.
The model file names no subsystems; reactions are grouped by the subsystem or pathway that their identifiers have in BiGG, VMH, KEGG or MetaCyc, so a group may be only a fragment of its pathway.

1. pyridoxine 5'-phosphate synthase (rxn04070_c0), EC 2.6.99.2
   1-deoxy-D-xylulose5-phosphate + 3-Amino-2-oxopropyl phosphate => 2 H2O + Phosphate + H+ + Pyridoxine phosphate  (cytosol)
   Genes: bin14_IDBA_re-assembly_contigs.fa_assembly.RAST.CDS.1248 and bin14_IDBA_re-assembly_contigs.fa_assembly.RAST.CDS.1248_mRNA

2. Pyridoxine 5-phosphate:oxygen oxidoreductase (deaminating) (rxn00209_c0), EC 1.4.3.5
   O2 + Pyridoxine phosphate => Pyridoxal phosphate + H2O2  (cytosol)
   Genes: bin14_IDBA_re-assembly_contigs.fa_assembly.RAST.CDS.598_mRNA and bin14_IDBA_re-assembly_contigs.fa_assembly.RAST.CDS.1486_mRNA and bin14_IDBA_re-assembly_contigs.fa_assembly.RAST.CDS.598 and bin14_IDBA_re-assembly_contigs.fa_assembly.RAST.CDS.1486

3. Pyridoxamine-5'-phosphate:oxygen oxidoreductase (deaminating) (rxn00208_c0), EC 1.4.3.5
   H2O + O2 + Pyridoxamine phosphate => NH3 + Pyridoxal phosphate + H2O2  (cytosol)
   Genes: bin14_IDBA_re-assembly_contigs.fa_assembly.RAST.CDS.598_mRNA and bin14_IDBA_re-assembly_contigs.fa_assembly.RAST.CDS.1486_mRNA and bin14_IDBA_re-assembly_contigs.fa_assembly.RAST.CDS.598 and bin14_IDBA_re-assembly_contigs.fa_assembly.RAST.CDS.1486

4. NAD-dependent threonine 4-phosphate dehydrogenase (rxn03951_c0), EC 1.1.1.262
   NAD + 4-(Phosphonooxy)-threonine <=> NADH + H+ + 2-Amino-3-oxo-4-phosphonooxybutyrate  (cytosol)
   Genes: bin14_IDBA_re-assembly_contigs.fa_assembly.RAST.CDS.77 and bin14_IDBA_re-assembly_contigs.fa_assembly.RAST.CDS.77_mRNA

5. 4-phospho-D-erythronate:NAD+ 2-oxidoreductase (rxn02939_c0), EC 1.1.1.290
   NAD + 4-Phosphoerythronate <=> NADH + H+ + 2-Oxo-3-hydroxy-4-phosphobutanoate  (cytosol)
   Genes: bin14_IDBA_re-assembly_contigs.fa_assembly.RAST.CDS.1786_mRNA and bin14_IDBA_re-assembly_contigs.fa_assembly.RAST.CDS.1786

6. O-Phospho-4-hydroxy-L-threonine:2-oxoglutarate aminotransferase (rxn03445_c0), EC 2.6.1.52
   2-Oxoglutarate + 4-(Phosphonooxy)-threonine <=> L-Glutamate + 2-Oxo-3-hydroxy-4-phosphobutanoate  (cytosol)
   Genes: bin14_IDBA_re-assembly_contigs.fa_assembly.RAST.CDS.193_mRNA and bin14_IDBA_re-assembly_contigs.fa_assembly.RAST.CDS.193

7. O-Phospho-4-hydroxy-L-threonine phospho-lyase (adding water) (rxn03446_c0), EC 4.2.3.1
   H2O + 4-(Phosphonooxy)-threonine => Phosphate + 4-Hydroxy-L-threonine  (cytosol)
   Genes: bin14_IDBA_re-assembly_contigs.fa_assembly.RAST.CDS.1651 and bin14_IDBA_re-assembly_contigs.fa_assembly.RAST.CDS.1651_mRNA

8. Pyridoxal 5-phosphate synthase (rxn05144_c0)
   L-Glutamine + Glyceraldehyde3-phosphate + D-Ribulose5-phosphate => 3 H2O + Phosphate + Pyridoxal phosphate + L-Glutamate + H+  (cytosol)